Glycerophospholipid metabolism in Clostridium sp D5 (part 2 of 2)
Subsystem of AGORA2 Clostridium sp D5, a genome-scale metabolic model of Clostridium sp D5, version 2.01. It holds 174 reactions and 33 genes.

- fa12coa,Anteiso-C17:0 CoA Anteisoheptadecanoyl-CoA + Glycerol 3-phosphate → 1-anteisoheptadecanoyl-sn-glycerol 3-phosphate (14-methyl-hexadecanoyl, anteiso-C17) + CoA in the cytosol. anteisoheptadecanoyl-glycerol-3-phosphate O-acyltransferase (EC 2.3.1.15), encoded by (HMPREF0240_RS05195 or HMPREF0240_RS20840) and HMPREF0240_RS20790.
- 1-anteisoheptadecanoyl-sn-glycerol 3-phosphate (14-methyl-hexadecanoyl, anteiso-C17) + fa12coa,Anteiso-C17:0 CoA Anteisoheptadecanoyl-CoA → CoA + 1,2-dianteisoheptadecanoyl-sn-glycerol 3-phosphate (14-methyl-hexadecanoyl, anteiso-C17) in the cytosol. anteisoheptadecanoyl-1-acylglycerol-3-phosphate O-acyltransferase (EC 2.3.1.51), encoded by HMPREF0240_RS10875 or HMPREF0240_RS22580.
- CTP + H+ + 1,2-dianteisoheptadecanoyl-sn-glycerol 3-phosphate (14-methyl-hexadecanoyl, anteiso-C17) → CDP-1,2-dianteisoheptadecanoylglycerol (14-methyl-hexadecanoyl, anteiso-C17) + Diphosphate in the cytosol. anteisoheptadecanoyl-phosphatidate cytidylyltransferase (EC 2.7.7.41), encoded by HMPREF0240_RS09815.
- CDP-1,2-dianteisoheptadecanoylglycerol (14-methyl-hexadecanoyl, anteiso-C17) + Glycerol 3-phosphate → CMP + H+ + Phosphatidylglycerophosphate (14-methyl-hexadecanoyl, anteiso-C17) in the cytosol. anteisoheptadecanoyl-CDPdiacylglycerolsn-glycerol-3-phosphate 3-phosphatidyltransferase (EC 2.7.8.5), encoded by HMPREF0240_RS22140 or HMPREF0240_RS21125.
- H2O + Phosphatidylglycerophosphate (14-methyl-hexadecanoyl, anteiso-C17) → Phosphatidylglycerol (14-methyl-hexadecanoyl, anteiso-C17) + phosphate in the cytosol. anteisoheptadecanoyl-Phosphatidylglycerophosphate phosphohydrolase (EC 3.1.3.27), encoded by HMPREF0240_RS18810.
- CDP-1,2-dianteisoheptadecanoylglycerol (14-methyl-hexadecanoyl, anteiso-C17) + L-serine → CMP + H+ + Phosphatidylserine (14-methyl-hexadecanoyl, anteiso-C17) in the cytosol. anteisoheptadecanoyl-CDPdiacylglycerol-serine O-phosphatidyltransferase (EC 2.7.8.8), encoded by HMPREF0240_RS05865.
- H+ + Phosphatidylserine (14-methyl-hexadecanoyl, anteiso-C17) → CO2 + Phosphatidylethanolamine (14-methyl-hexadecanoyl, anteiso-C17) in the cytosol. anteisoheptadecanoyl-phosphatidylserine decarboxylase (EC 4.1.1.65), encoded by HMPREF0240_RS05870.
- Glycerol 3-phosphate + H+ + fa1coa,Iso-C14:0 CoA Isotetradecanoyl-CoA → 1-isotetradecanoyl-sn-glycerol 3-phosphate (12-methyl-tridecanoyl, iso-C14) + CoA in the cytosol. isotetradecanoyl-glycerol-3-phosphate O-acyltransferase (EC 2.3.1.15), encoded by (HMPREF0240_RS20840 or HMPREF0240_RS05195) and HMPREF0240_RS20790.
- 1-isotetradecanoyl-sn-glycerol 3-phosphate (12-methyl-tridecanoyl, iso-C14) + fa1coa,Iso-C14:0 CoA Isotetradecanoyl-CoA → CoA + H+ + 1,2-diisotetradecanoyl-sn-glycerol 3-phosphate (12-methyl-tridecanoyl, iso-C14) in the cytosol. isotetradecanoyl-1-acylglycerol-3-phosphate O-acyltransferase (EC 2.3.1.51), encoded by HMPREF0240_RS22580 or HMPREF0240_RS10875.
- CTP + H+ + 1,2-diisotetradecanoyl-sn-glycerol 3-phosphate (12-methyl-tridecanoyl, iso-C14) → CDP-1,2-diisotetradecanoylglycerol (12-methyl-tridecanoyl, iso-C14) + Diphosphate in the cytosol. isotetradecanoyl-phosphatidate cytidylyltransferase (EC 2.7.7.41), encoded by HMPREF0240_RS09815.
- CDP-1,2-diisotetradecanoylglycerol (12-methyl-tridecanoyl, iso-C14) + Glycerol 3-phosphate → CMP + H+ + Phosphatidylglycerophosphate (12-methyltridecanoyl, iso-C14) in the cytosol. isotetradecanoyl-CDPdiacylglycerolsn-glycerol-3-phosphate 3-phosphatidyltransferase (EC 2.7.8.5), encoded by HMPREF0240_RS21125 or HMPREF0240_RS22140.
- H2O + Phosphatidylglycerophosphate (12-methyltridecanoyl, iso-C14) → Phosphatidylglycerol (12-methyltridecanoyl, iso-C14) + phosphate in the cytosol. isotetradecanoyl-Phosphatidylglycerophosphate phosphohydrolase (EC 3.1.3.27), encoded by HMPREF0240_RS18810.
- CDP-1,2-diisotetradecanoylglycerol (12-methyl-tridecanoyl, iso-C14) + L-serine → CMP + H+ + Phosphatidylserine (12-methyl-tridecanoyl, iso-C14) in the cytosol. isotetradecanoyl-CDPdiacylglycerol-serine O-phosphatidyltransferase (EC 2.7.8.8), encoded by HMPREF0240_RS05865.
- H+ + Phosphatidylserine (12-methyl-tridecanoyl, iso-C14) → CO2 + Phosphatidylethanolamine (12-methyl-tridecanoyl, iso-C14) in the cytosol. isotetradecanoyl-phosphatidylserine decarboxylase (EC 4.1.1.65), encoded by HMPREF0240_RS05870.
- Glycerol 3-phosphate + H+ + fa3coa,Iso-C15:0 CoA Isopentadecanoyl-CoA → 1-isopentadecanoyl-sn-glycerol 3-phosphate (13-methyl-tetradecanoyl, iso-C15) + CoA in the cytosol. isopentadecanoyl-glycerol-3-phosphate O-acyltransferase (EC 2.3.1.15), encoded by (HMPREF0240_RS20840 or HMPREF0240_RS05195) and HMPREF0240_RS20790.
- 1-isopentadecanoyl-sn-glycerol 3-phosphate (13-methyl-tetradecanoyl, iso-C15) + fa3coa,Iso-C15:0 CoA Isopentadecanoyl-CoA → CoA + H+ + 1,2-diisopentadecanoyl-sn-glycerol 3-phosphate (13-methyl-tetradecanoyl, iso-C15) in the cytosol. isopentadecanoyl-1-acylglycerol-3-phosphate O-acyltransferase (EC 2.3.1.51), encoded by HMPREF0240_RS22580 or HMPREF0240_RS10875.
- CTP + H+ + 1,2-diisopentadecanoyl-sn-glycerol 3-phosphate (13-methyl-tetradecanoyl, iso-C15) → CDP-1,2-diisopentadecanoylglycerol (13-methyl-tetradecanoyl, iso-C15) + Diphosphate in the cytosol. isopentadecanoyl-phosphatidate cytidylyltransferase (EC 2.7.7.41), encoded by HMPREF0240_RS09815.
- CDP-1,2-diisopentadecanoylglycerol (13-methyl-tetradecanoyl, iso-C15) + Glycerol 3-phosphate → CMP + H+ + Phosphatidylglycerophosphate (13-methyltetradecanoyl, iso-C15) in the cytosol. isopentadecanoyl-CDPdiacylglycerolsn-glycerol-3-phosphate 3-phosphatidyltransferase (EC 2.7.8.5), encoded by HMPREF0240_RS21125 or HMPREF0240_RS22140.
- H2O + Phosphatidylglycerophosphate (13-methyltetradecanoyl, iso-C15) → Phosphatidylglycerol (13-methyltetradecanoyl, iso-C15) + phosphate in the cytosol. isopentadecanoyl-Phosphatidylglycerophosphate phosphohydrolase (EC 3.1.3.27), encoded by HMPREF0240_RS18810.
- CDP-1,2-diisopentadecanoylglycerol (13-methyl-tetradecanoyl, iso-C15) + L-serine → CMP + H+ + Phosphatidylserine (13-methyl-tetradecanoyl, iso-C15) in the cytosol. isopentadecanoyl-CDPdiacylglycerol-serine O-phosphatidyltransferase (EC 2.7.8.8), encoded by HMPREF0240_RS05865.
- H+ + Phosphatidylserine (13-methyl-tetradecanoyl, iso-C15) → CO2 + Phosphatidylethanolamine (13-methyl-tetradecanoyl, iso-C15) in the cytosol. isopentadecanoyl-phosphatidylserine decarboxylase (EC 4.1.1.65), encoded by HMPREF0240_RS05870.
- Glycerol 3-phosphate + H+ + fa6coa,Iso-C16:0 CoA Isohexadecanoyl-CoA → 1-isohexadecanoyl-sn-glycerol 3-phosphate (14-methyl-pentadecanoyl, iso-C16) + CoA in the cytosol. isohexadecanoyl-glycerol-3-phosphate O-acyltransferase (EC 2.3.1.15), encoded by HMPREF0240_RS20790 and (HMPREF0240_RS20840 or HMPREF0240_RS05195).
- 1-isohexadecanoyl-sn-glycerol 3-phosphate (14-methyl-pentadecanoyl, iso-C16) + fa6coa,Iso-C16:0 CoA Isohexadecanoyl-CoA → CoA + H+ + 1,2-diisohexadecanoyl-sn-glycerol 3-phosphate (14-methyl-pentadecanoyl, iso-C16) in the cytosol. isohexadecanoyl-1-acylglycerol-3-phosphate O-acyltransferase (EC 2.3.1.51), encoded by HMPREF0240_RS22580 or HMPREF0240_RS10875.
- CTP + H+ + 1,2-diisohexadecanoyl-sn-glycerol 3-phosphate (14-methyl-pentadecanoyl, iso-C16) → CDP-1,2-diisohexadecanoylglycerol (14-methyl-pentadecanoyl, iso-C16) + Diphosphate in the cytosol. isohexadecanoyl-phosphatidate cytidylyltransferase (EC 2.7.7.41), encoded by HMPREF0240_RS09815.
- CDP-1,2-diisohexadecanoylglycerol (14-methyl-pentadecanoyl, iso-C16) + Glycerol 3-phosphate → CMP + H+ + Phosphatidylglycerophosphate (14-methylpentadecanoyl, iso-C16) in the cytosol. isohexadecanoyl-CDPdiacylglycerolsn-glycerol-3-phosphate 3-phosphatidyltransferase (EC 2.7.8.5), encoded by HMPREF0240_RS22140 or HMPREF0240_RS21125.
- H2O + Phosphatidylglycerophosphate (14-methylpentadecanoyl, iso-C16) → Phosphatidylglycerol (14-methylpentadecanoyl, iso-C16) + phosphate in the cytosol. isohexadecanoyl-Phosphatidylglycerophosphate phosphohydrolase (EC 3.1.3.27), encoded by HMPREF0240_RS18810.
- CDP-1,2-diisohexadecanoylglycerol (14-methyl-pentadecanoyl, iso-C16) + L-serine → CMP + H+ + Phosphatidylserine (14-methyl-pentadecanoyl, iso-C16) in the cytosol. isohexadecanoyl-CDPdiacylglycerol-serine O-phosphatidyltransferase (EC 2.7.8.8), encoded by HMPREF0240_RS05865.
- H+ + Phosphatidylserine (14-methyl-pentadecanoyl, iso-C16) → CO2 + Phosphatidylethanolamine (14-methyl-pentadecanoyl, iso-C16) in the cytosol. isohexadecanoyl-phosphatidylserine decarboxylase (EC 4.1.1.65), encoded by HMPREF0240_RS05870.
- Glycerol 3-phosphate + fa11coa, Iso-C17:0 CoA Isoheptadecanoyl-CoA → 1-isoheptadecanoyl-sn-glycerol 3-phosphate (15-methyl-hexadecanoyl, iso-C17) + CoA in the cytosol. isoheptadecanoyl-glycerol-3-phosphate O-acyltransferase (EC 2.3.1.15), encoded by (HMPREF0240_RS05195 or HMPREF0240_RS20840) and HMPREF0240_RS20790.
- 1-isoheptadecanoyl-sn-glycerol 3-phosphate (15-methyl-hexadecanoyl, iso-C17) + fa11coa, Iso-C17:0 CoA Isoheptadecanoyl-CoA → CoA + 1,2-diisoheptadecanoyl-sn-glycerol 3-phosphate (15-methyl-hexadecanoyl, iso-C17) in the cytosol. isoheptadecanoyl-1-acylglycerol-3-phosphate O-acyltransferase (EC 2.3.1.51), encoded by HMPREF0240_RS10875 or HMPREF0240_RS22580.
- CTP + H+ + 1,2-diisoheptadecanoyl-sn-glycerol 3-phosphate (15-methyl-hexadecanoyl, iso-C17) → CDP-1,2-diisoheptadecanoylglycerol (15-methyl-hexadecanoyl, iso-C17) + Diphosphate in the cytosol. isoheptadecanoyl-phosphatidate cytidylyltransferase (EC 2.7.7.41), encoded by HMPREF0240_RS09815.
- CDP-1,2-diisoheptadecanoylglycerol (15-methyl-hexadecanoyl, iso-C17) + Glycerol 3-phosphate → CMP + H+ + Phosphatidylglycerophosphate (15-methyl-hexadecanoyl, iso-C17) in the cytosol. isoheptadecanoyl-CDPdiacylglycerolsn-glycerol-3-phosphate 3-phosphatidyltransferase (EC 2.7.8.5), encoded by HMPREF0240_RS21125 or HMPREF0240_RS22140.
- H2O + Phosphatidylglycerophosphate (15-methyl-hexadecanoyl, iso-C17) → Phosphatidylglycerol (15-methyl-hexadecanoyl, iso-C17) + phosphate in the cytosol. isoheptadecanoyl-Phosphatidylglycerophosphate phosphohydrolase (EC 3.1.3.27), encoded by HMPREF0240_RS18810.
- CDP-1,2-diisoheptadecanoylglycerol (15-methyl-hexadecanoyl, iso-C17) + L-serine → CMP + H+ + Phosphatidylserine (15-methyl-hexadecanoyl, iso-C17) in the cytosol. isoheptadecanoyl-CDPdiacylglycerol-serine O-phosphatidyltransferase (EC 2.7.8.8), encoded by HMPREF0240_RS05865.
- H+ + Phosphatidylserine (15-methyl-hexadecanoyl, iso-C17) → CO2 + Phosphatidylethanolamine (15-methyl-hexadecanoyl, iso-C17) in the cytosol. isoheptadecanoyl-phosphatidylserine decarboxylase (EC 4.1.1.65), encoded by HMPREF0240_RS05870.
- CTP + Glycerol 3-phosphate + H+ → CDPglycerol + Diphosphate in the cytosol. glycerol-3-phosphate cytidylyltransferase (EC 2.7.7.39), no gene assigned.
- Glycerol 3-phosphate + NADP+ → Dihydroxyacetone phosphate + H+ + NADPH in the cytosol. glycerol-3-phosphate dehydrogenase (NADP) (EC 1.1.1.94), encoded by HMPREF0240_RS20845.
- Glycerol 3-phosphate + Ubiquinone-8 → Dihydroxyacetone phosphate + Ubiquinol-8 in the cytosol. glycerol-3-phosphate dehydrogenase (ubiquinone-8) (EC 1.1.99.5), encoded by unknown gene and HMPREF0240_RS12470.
- Glycerol 3-phosphate + Menaquinone 8 → Dihydroxyacetone phosphate + Menaquinol 8 in the cytosol. glycerol-3-phosphate dehydrogenase (menaquinone-8) (EC 1.1.99.5), encoded by unknown gene and HMPREF0240_RS12470.
- 2-Demethylmenaquinone 8 + Glycerol 3-phosphate → 2-Demethylmenaquinol 8 + Dihydroxyacetone phosphate in the cytosol. glycerol-3-phosphate dehydrogenase (demethylmenaquinone-8) (EC 1.1.99.5), encoded by unknown gene and HMPREF0240_RS12470.
- FAD + Glycerol 3-phosphate → Dihydroxyacetone phosphate + FADH2 in the cytosol. glycerol 3 phosphate dehydrogenase FAD (EC 1.1.5.3), encoded by HMPREF0240_RS12470.
- CDP-1,2-ditetradecanoylglycerol + L-serine → CMP + H+ + phosphatidylserine (ditetradecanoyl, n-C14:0) in the cytosol. Phosphatidylserine syntase (n-C14:0) (EC 2.7.8.8), encoded by HMPREF0240_RS05865.
- H+ + phosphatidylserine (ditetradecanoyl, n-C14:0) → CO2 + phosphatidylethanolamine (ditetradecanoyl, n-C14:0) in the cytosol. Phosphatidylserine decarboxylase (n-C14:0) (EC 4.1.1.65), encoded by HMPREF0240_RS05870.
- 1,2-Dianteisopentadecanoyl-sn-glycerol + UDPglucose ⇌ H+ + Monoglucosyl-1,2 dianteisopentadecanoylglycerol + UDP in the cytosol. anteisopentadecanoyl-UDP-glucosyltransferase (monoglucosyl), encoded by HMPREF0240_RS05200.
- Monoglucosyl-1,2 dianteisopentadecanoylglycerol + UDPglucose ⇌ Diglucosyl-1,2 dianteisopentadecanoylglycerol + H+ + UDP in the cytosol. anteisopentadecanoyl-UDP-glucosyltransferase (diglucosyl), encoded by HMPREF0240_RS05200.
- sn-Glycero-3-phosphocholine + H2O → Choline + Glycerol 3-phosphate + H+ in the cytosol. Glycerophosphodiester Phosphodiesterase (Glycerophosphocholine) (EC 3.1.4.2, 3.1.4.46), encoded by HMPREF0240_RS06255 or HMPREF0240_RS02580 or HMPREF0240_RS23350.
- 1-Acyl-sn-glycero-3-phosphoethanolamine (n-C12:0) + H2O → laurate + sn-Glycero-3-phosphoethanolamine + H+ in the cytosol. Lysophospholipase L1 (2-acylglycerophosphoethanolamine, n-C12:0) (EC 3.1.1.5), encoded by HMPREF0240_RS16725.
- sn-Glycero-3-phosphoethanolamine + H2O → Ethanolamine + Glycerol 3-phosphate + H+ in the cytosol. Glycerophosphodiester phosphodiesterase (Glycerophosphoethanolamine) (EC 3.1.4.46), encoded by HMPREF0240_RS23350 or HMPREF0240_RS02580 or HMPREF0240_RS06255.
- 1-Acyl-sn-glycero-3-phosphoethanolamine (n-C14:0) + H2O → sn-Glycero-3-phosphoethanolamine + H+ + tetradecanoate (n-C14:0) in the cytosol. Lysophospholipase L1 (2-acylglycerophosphoethanolamine, n-C14:0) (EC 3.1.1.5), encoded by HMPREF0240_RS16725.
- 1-Acyl-sn-glycero-3-phosphoethanolamine (n-C14:1) + H2O → sn-Glycero-3-phosphoethanolamine + H+ + tetradecenoate (n-C14:1) in the cytosol. Lysophospholipase L1 (2-acylglycerophosphoethanolamine, n-C14:1) (EC 3.1.1.5), encoded by HMPREF0240_RS16725.
- 1-Acyl-sn-glycero-3-phosphoethanolamine (n-C16:0) + H2O → sn-Glycero-3-phosphoethanolamine + H+ + Hexadecanoate (n-C16:0) in the cytosol. Lysophospholipase L1 (2-acylglycerophosphoethanolamine, n-C16:0) (EC 3.1.1.5), encoded by HMPREF0240_RS16725.
- 1-Acyl-sn-glycero-3-phosphoethanolamine (n-C16:1) + H2O → sn-Glycero-3-phosphoethanolamine + H+ + Hexadecenoate (n-C16:1) in the cytosol. Lysophospholipase L1 (2-acylglycerophosphoethanolamine, n-C16:1) (EC 3.1.1.5), encoded by HMPREF0240_RS16725.
- 1-Acyl-sn-glycero-3-phosphoethanolamine (n-C18:0) + H2O → sn-Glycero-3-phosphoethanolamine + H+ + octadecanoate (n-C18:0) in the cytosol. Lysophospholipase L1 (2-acylglycerophosphoethanolamine, n-C18:0) (EC 3.1.1.5), encoded by HMPREF0240_RS16725.
- 1-Acyl-sn-glycero-3-phosphoethanolamine (n-C18:1) + H2O → sn-Glycero-3-phosphoethanolamine + H+ + octadecenoate (n-C18:1) in the cytosol. Lysophospholipase L1 (2-acylglycerophosphoethanolamine, n-C18:1) (EC 3.1.1.5), encoded by HMPREF0240_RS16725.
- 1-Acyl-sn-glycero-3-phosphoglycerol (n-C12:0) + H2O → laurate + Glycerophosphoglycerol + H+ in the cytosol. Lysophospholipase L1 (2-acylglycerophosphoglycerol, n-C12:0) (EC 3.1.1.5), encoded by HMPREF0240_RS16725.
- Glycerophosphoglycerol + H2O → Glycerol 3-phosphate + Glycerol + H+ in the cytosol. Glycerophosphodiester phosphodiesterase (Glycerophosphoglycerol) (EC 3.1.4.46), encoded by HMPREF0240_RS23350 or HMPREF0240_RS06255 or HMPREF0240_RS02580.
- 1-Acyl-sn-glycero-3-phosphoglycerol (n-C14:0) + H2O → Glycerophosphoglycerol + H+ + tetradecanoate (n-C14:0) in the cytosol. Lysophospholipase L1 (2-acylglycerophosphoglycerol, n-C14:0) (EC 3.1.1.5), encoded by HMPREF0240_RS16725.
- 1-Acyl-sn-glycero-3-phosphoglycerol (n-C14:1) + H2O → Glycerophosphoglycerol + H+ + tetradecenoate (n-C14:1) in the cytosol. Lysophospholipase L1 (2-acylglycerophosphoglycerol, n-C14:1) (EC 3.1.1.5), encoded by HMPREF0240_RS16725.
- 1-Acyl-sn-glycero-3-phosphoglycerol (n-C16:0) + H2O → Glycerophosphoglycerol + H+ + Hexadecanoate (n-C16:0) in the cytosol. Lysophospholipase L1 (2-acylglycerophosphoglycerol, n-C16:0) (EC 3.1.1.5), encoded by HMPREF0240_RS16725.
- 1-Acyl-sn-glycero-3-phosphoglycerol (n-C16:1) + H2O → Glycerophosphoglycerol + H+ + Hexadecenoate (n-C16:1) in the cytosol. Lysophospholipase L1 (2-acylglycerophosphoglycerol, n-C16:1) (EC 3.1.1.5), encoded by HMPREF0240_RS16725.
- 1-Acyl-sn-glycero-3-phosphoglycerol (n-C18:0) + H2O → Glycerophosphoglycerol + H+ + octadecanoate (n-C18:0) in the cytosol. Lysophospholipase L1 (2-acylglycerophosphoglycerol, n-C18:0) (EC 3.1.1.5), encoded by HMPREF0240_RS16725.
- 1-Acyl-sn-glycero-3-phosphoglycerol (n-C18:1) + H2O → Glycerophosphoglycerol + H+ + octadecenoate (n-C18:1) in the cytosol. Lysophospholipase L1 (2-acylglycerophosphoglycerol, n-C18:1) (EC 3.1.1.5), encoded by HMPREF0240_RS16725.
- 2-dodecanoyl-sn-glycerol 3-phosphate + H2O → laurate + Glycerol 3-phosphate + 2 H+ in the cytosol. Lysophospholipase L2 (2-acylglycerophosphotidate, n-C12:0) (EC 3.1.1.5), encoded by HMPREF0240_RS16725.
- 2-tetradecanoyl-sn-glycerol 3-phosphate + H2O → Glycerol 3-phosphate + 2 H+ + tetradecanoate (n-C14:0) in the cytosol. Lysophospholipase L2 (2-acylglycerophosphotidate, n-C14:0) (EC 3.1.1.5), encoded by HMPREF0240_RS16725.
- 2-tetradec-7-enoyl-sn-glycerol 3-phosphate + H2O → Glycerol 3-phosphate + 2 H+ + tetradecenoate (n-C14:1) in the cytosol. Lysophospholipase L2 (2-acylglycerophosphotidate, n-C14:1) (EC 3.1.1.5), encoded by HMPREF0240_RS16725.
- 2-hexadecanoyl-sn-glycerol 3-phosphate + H2O → Glycerol 3-phosphate + 2 H+ + Hexadecanoate (n-C16:0) in the cytosol. Lysophospholipase L2 (2-acylglycerophosphotidate, n-C16:0) (EC 3.1.1.5), encoded by HMPREF0240_RS16725.
- 2-hexadec-9-enoyl-sn-glycerol 3-phosphate + H2O → Glycerol 3-phosphate + 2 H+ + Hexadecenoate (n-C16:1) in the cytosol. Lysophospholipase L2 (2-acylglycerophosphotidate, n-C16:1) (EC 3.1.1.5), encoded by HMPREF0240_RS16725.
- 2-octadecanoyl-sn-glycerol 3-phosphate + H2O → Glycerol 3-phosphate + 2 H+ + octadecanoate (n-C18:0) in the cytosol. Lysophospholipase L2 (2-acylglycerophosphotidate, n-C18:0) (EC 3.1.1.5), encoded by HMPREF0240_RS16725.
- 2-octadec-11-enoyl-sn-glycerol 3-phosphate + H2O → Glycerol 3-phosphate + 2 H+ + octadecenoate (n-C18:1) in the cytosol. Lysophospholipase L2 (2-acylglycerophosphotidate, n-C18:1) (EC 3.1.1.5), encoded by HMPREF0240_RS16725.
- 2-Acyl-sn-glycero-3-phosphoethanolamine (n-C12:0) + H2O → laurate + sn-Glycero-3-phosphoethanolamine + H+ in the cytosol. Lysophospholipase L2 (2-acylglycerophosphoethanolamine, n-C12:0) (EC 3.1.1.5), encoded by HMPREF0240_RS16725.
- 2-Acyl-sn-glycero-3-phosphoethanolamine (n-C14:0) + H2O → sn-Glycero-3-phosphoethanolamine + H+ + tetradecanoate (n-C14:0) in the cytosol. Lysophospholipase L2 (2-acylglycerophosphoethanolamine, n-C14:0) (EC 3.1.1.5), encoded by HMPREF0240_RS16725.
- 2-Acyl-sn-glycero-3-phosphoethanolamine (n-C14:1) + H2O → sn-Glycero-3-phosphoethanolamine + H+ + tetradecenoate (n-C14:1) in the cytosol. Lysophospholipase L2 (2-acylglycerophosphoethanolamine, n-C14:1) (EC 3.1.1.5), encoded by HMPREF0240_RS16725.
- 2-Acyl-sn-glycero-3-phosphoethanolamine (n-C16:0) + H2O → sn-Glycero-3-phosphoethanolamine + H+ + Hexadecanoate (n-C16:0) in the cytosol. Lysophospholipase L2 (2-acylglycerophosphoethanolamine, n-C16:0) (EC 3.1.1.5), encoded by HMPREF0240_RS16725.
- 2-Acyl-sn-glycero-3-phosphoethanolamine (n-C16:1) + H2O → sn-Glycero-3-phosphoethanolamine + H+ + Hexadecenoate (n-C16:1) in the cytosol. Lysophospholipase L2 (2-acylglycerophosphoethanolamine, n-C16:1) (EC 3.1.1.5), encoded by HMPREF0240_RS16725.
- 2-Acyl-sn-glycero-3-phosphoethanolamine (n-C18:0) + H2O → sn-Glycero-3-phosphoethanolamine + H+ + octadecanoate (n-C18:0) in the cytosol. Lysophospholipase L2 (2-acylglycerophosphoethanolamine, n-C18:0) (EC 3.1.1.5), encoded by HMPREF0240_RS16725.
- 2-Acyl-sn-glycero-3-phosphoethanolamine (n-C18:1) + H2O → sn-Glycero-3-phosphoethanolamine + H+ + octadecenoate (n-C18:1) in the cytosol. Lysophospholipase L2 (2-acylglycerophosphoethanolamine, n-C18:1) (EC 3.1.1.5), encoded by HMPREF0240_RS16725.
- 2-Acyl-sn-glycero-3-phosphoglycerol (n-C12:0) + H2O → laurate + Glycerophosphoglycerol + H+ in the cytosol. Lysophospholipase L2 (2-acylglycerophosphoglycerol, n-C12:0) (EC 3.1.1.5), encoded by HMPREF0240_RS16725.
- 2-Acyl-sn-glycero-3-phosphoglycerol (n-C14:0) + H2O → Glycerophosphoglycerol + H+ + tetradecanoate (n-C14:0) in the cytosol. Lysophospholipase L2 (2-acylglycerophosphoglycerol, n-C14:0) (EC 3.1.1.5), encoded by HMPREF0240_RS16725.
- 2-Acyl-sn-glycero-3-phosphoglycerol (n-C14:1) + H2O → Glycerophosphoglycerol + H+ + tetradecenoate (n-C14:1) in the cytosol. Lysophospholipase L2 (2-acylglycerophosphoglycerol, n-C14:1) (EC 3.1.1.5), encoded by HMPREF0240_RS16725.
- 2-Acyl-sn-glycero-3-phosphoglycerol (n-C16:0) + H2O → Glycerophosphoglycerol + H+ + Hexadecanoate (n-C16:0) in the cytosol. Lysophospholipase L2 (2-acylglycerophosphoglycerol, n-C16:0) (EC 3.1.1.5), encoded by HMPREF0240_RS16725.
- 2-Acyl-sn-glycero-3-phosphoglycerol (n-C16:1) + H2O → Glycerophosphoglycerol + H+ + Hexadecenoate (n-C16:1) in the cytosol. Lysophospholipase L2 (2-acylglycerophosphoglycerol, n-C16:1) (EC 3.1.1.5), encoded by HMPREF0240_RS16725.
- 2-Acyl-sn-glycero-3-phosphoglycerol (n-C18:0) + H2O → Glycerophosphoglycerol + H+ + octadecanoate (n-C18:0) in the cytosol. Lysophospholipase L2 (2-acylglycerophosphoglycerol, n-C18:0) (EC 3.1.1.5), encoded by HMPREF0240_RS16725.
- 2-Acyl-sn-glycero-3-phosphoglycerol (n-C18:1) + H2O → Glycerophosphoglycerol + H+ + octadecenoate (n-C18:1) in the cytosol. Lysophospholipase L2 (2-acylglycerophosphoglycerol, n-C18:1) (EC 3.1.1.5), encoded by HMPREF0240_RS16725.